Pathway: Novobiocin biosynthesis - Staphylococcus aureus MS4
KEGG pathway sams00401
Organism: Staphylococcus aureus MS4 (Prokaryotes > Bacteria > Bacilli > Staphylococcus)
The steps and any description are KEGG's general ones. This genome's genes are matched to them by orthology.
Class: Metabolism > Biosynthesis of other secondary metabolites

Reactions
- L-Tyrosine <=> 3-(4-Hydroxyphenyl)pyruvate. L-Tyrosine + 2-Oxoglutarate <=> 3-(4-Hydroxyphenyl)pyruvate + L-Glutamate (R00734, EC 2.6.1.9). Catalysed by histidinol-phosphate aminotransferase: NI36_03650, NI36_13490.
- Prephenate => 3-(4-Hydroxyphenyl)pyruvate. Prephenate + NAD+ <=> 3-(4-Hydroxyphenyl)pyruvate + CO2 + NADH + H+ (R01728, EC 1.3.1.12). Catalysed by prephenate dehydrogenase: NI36_06735.
